Ubiquinone and other terpenoid-quinone biosynthesis in Lactiplantibacillus plantarum
Subsystem of Lactobacillus plantarum strain CIF17AN8 (Tjmoutinho/Lactobacillus), a genome-scale metabolic model of Lactiplantibacillus plantarum. It holds 7 reactions and 8 genes.
The model file names no subsystems; reactions are grouped by the subsystem or pathway that their identifiers have in BiGG, VMH, KEGG or MetaCyc, so a group may be only a fragment of its pathway.

reaction | equation | compartment | EC | gene rule | PMID
L-Tyrosine:2-oxoglutarate aminotransferase | 2-Oxoglutarate + L-Tyrosine <=> L-Glutamate + p-hydroxyphenylpyruvate | cytosol | 2.6.1.1, 2.6.1.5, 2.6.1.57 | (1590_._347_._peg_._1533 or 1590_._347_._peg_._1534 or 1590_._347_._peg_._1629 or 1590_._347_._peg_._234 or 1590_._347_._peg_._236 or 1590_._347_._peg_._2840 or 1590_._347_._peg_._345) or 1590_._347_._peg_._2160 | -
S-adenosyl-L-methionine:3-(all-trans-octaprenyl)benzene-1,2-diol 2-O-methyltransferase | S-Adenosyl-L-methionine + 2-Octaprenyl-6-hydroxyphenol => S-Adenosyl-homocysteine + H+ + 2-Octaprenyl-6-methoxyphenol | cytosol | 2.1.1.222 | - | -
all-trans-octaprenyl-diphosphate:4-hydroxybenzoate 3-octaprenyltransferase | 4-Hydroxybenzoate + Farnesylfarnesylgeraniol => PPi + H+ + 3-Octaprenyl-4-hydroxybenzoate | cytosol | 2.5.1.-, 2.5.1.39 | - | -
3-octaprenyl-4-hydroxybenzoate carboxy-lyase | H+ + 3-Octaprenyl-4-hydroxybenzoate => CO2 + 2-Octaprenylphenol | cytosol | 4.1.1.- | - | -
rxn03397_c | S-Adenosyl-L-methionine + 2-Octaprenyl-6-methoxy-1,4-benzoquinone => S-Adenosyl-homocysteine + H+ + 2-Octaprenyl-3-methyl-6-methoxy-1,4-benzoquinone | cytosol | 2.1.1.201 | - | -
2-Octaprenyl-3-methyl-6-methoxy-1,4-benzoquinone ,NADPH2:oxygen oxidoreductase | NADPH + O2 + H+ + 2-Octaprenyl-3-methyl-6-methoxy-1,4-benzoquinone => H2O + NADP + 2-Octaprenyl-3-methyl-5-hydroxy-6-methoxy-1,4-benzoquinone | cytosol | 1.14.13.- | - | -
3-demethylubiquinone-9 3-o-methyltransferase | S-Adenosyl-L-methionine + 2-Octaprenyl-3-methyl-5-hydroxy-6-methoxy-1,4-benzoquinone => S-Adenosyl-homocysteine + H+ + Ubiquinone-8 | cytosol | 2.1.1.64 | - | -